One subsystem of BPE_RA6 (Devlin-Moyer/macaw), a genome-scale metabolic model of an organism or community that the file does not name: 33 reactions and 48 genes.

1. O-phospho-L-serine phosphohydrolase, EC 3.1.3.3
   H2O + O-Phospho-L-serine <-> Orthophosphate + L-Serine  (system)
   Genes: BP0863

2. L-serine ammonia-lyase, EC 4.3.1.17, 4.3.1.19
   L-Serine <-> Ammonia + Pyruvate  (system)
   Genes: BP0139 or BP1258 or BP0798 or BP3420

3. L-serine hydro-lyase (adding hydrogen sulfide, L-cysteine-forming), EC 4.2.1.22
   L-Serine + Hydrogen sulfide <-> H2O + L-Cysteine  (system)
   Genes: BP0958

4. 5,10-Methylenetetrahydrofolate:glycine hydroxymethyltransferase, EC 2.1.2.1
   H2O + Glycine + 5,10-Methylenetetrahydrofolate <-> L-Serine + Tetrahydrofolate  (system)
   Genes: BP2952

5. L-serine hydro-lyase (adding homocysteine; L-cystathionine-forming), EC 4.2.1.22
   L-Serine + L-Homocysteine <-> H2O + L-Cystathionine  (system)
   Genes: BP0958

6. CDP-diacylglycerol:L-serine 3-phosphatidyltransferase, EC 2.7.8.8
   L-Serine + CDP-diacylglycerol <-> CMP + Phosphatidylserine  (system)
   Genes: BP0792

7. L-serine hydro-lyase [adding 1-C-(indol-3-yl)glycerol 3-phosphate; L-tryptophan and glyceraldehyde-3-phosphate-forming], EC 4.2.1.20
   L-Serine + Indoleglycerol phosphate <-> H2O + L-Tryptophan + D-Glyceraldehyde 3-phosphate  (system)
   Genes: BP3590 or BP3589

8. S-aminomethyldihydrolipoylprotein:(6S)-tetrahydrofolate aminomethyltransferase (ammonia-forming), EC 2.1.2.10
   Tetrahydrofolate + S-Aminomethyldihydrolipoylprotein <-> Ammonia + 5,10-Methylenetetrahydrofolate + Dihydrolipoylprotein  (system)
   Genes: BP0195

9. dihydrolipoylprotein:NAD+ oxidoreductase, EC 1.8.1.4
   NAD+ + Dihydrolipoylprotein -> NADH + H+ + Lipoylprotein  (system)
   Genes: BP1126 or BP0995 or BP0618 or BP1729

10. glycine:lipoylprotein oxidoreductase (decarboxylating and acceptor-aminomethylating), EC 1.4.4.2
   Glycine + Lipoylprotein <-> CO2 + S-Aminomethyldihydrolipoylprotein  (system)
   Genes: BP0197

11. sarcosine:oxygen oxidoreductase (demethylating), EC 1.5.3.1
   H2O + Oxygen + Sarcosine <-> Hydrogen peroxide + Glycine + Formaldehyde  (system)
   Genes: BP0755 or BP2518 or BP2516 or BP2517 or BP2515

12. Acetyl-CoA:glycine C-acetyltransferase, EC 2.3.1.29
   Acetyl-CoA + Glycine <-> CoA + L-2-Amino-3-oxobutanoic acid  (system)
   Genes: BP2164

13. L-threonine acetaldehyde-lyase (glycine-forming), EC 4.1.2.5, 4.1.2.48
   L-Threonine <-> Glycine + Acetaldehyde  (system)
   Genes: BP2407

14. L-allo-threonine acetaldehyde-lyase (glycine-forming), EC 4.1.2.48, 4.1.2.49
   L-Allothreonine <-> Glycine + Acetaldehyde  (system)
   Genes: BP2407

15. D-Glycerate:NAD+ 2-oxidoreductase, EC 1.1.1.26, 1.1.1.29, 1.1.1.81
   NAD+ + D-Glycerate <-> NADH + H+ + Hydroxypyruvate  (system)
   Genes: BP3543 or BP3271 or BP2304 or BP0283

16. D-Glycerate:NADP+ 2-oxidoreductase, EC 1.1.1.79, 1.1.1.81
   NADP+ + D-Glycerate <-> NADPH + H+ + Hydroxypyruvate  (system)
   Genes: BP3543 or BP2304 or BP0283

17. 3-Phospho-D-glycerate:NAD+ 2-oxidoreductase, EC 1.1.1.95
   NAD+ + 3-Phospho-D-glycerate <-> NADH + H+ + 3-Phosphonooxypyruvate  (system)
   Genes: BP0155 or BP3271

18. 3-Phosphoserine:2-oxoglutarate aminotransferase, EC 2.6.1.52
   2-Oxoglutarate + O-Phospho-L-serine <-> L-Glutamate + 3-Phosphonooxypyruvate  (system)
   Genes: BP0945

19. L-2,4-diaminobutyrate:2-oxoglutarate 4-aminotransferase, EC 2.6.1.76
   L-Glutamate + L-Aspartate 4-semialdehyde <-> 2-Oxoglutarate + L-2,4-Diaminobutanoate  (system)
   Genes: BP2305

20. acetyl-CoA:L-2,4-diaminobutanoate N4-acetyltransferase, EC 2.3.1.178
   Acetyl-CoA + L-2,4-Diaminobutanoate <-> CoA + N(gamma)-Acetyldiaminobutyrate  (system)
   Genes: BP2215

21. N2-acetyl-L-2,4-diaminobutanoate amidohydrolase, EC 3.5.1.125
   H2O + N-alpha-Acetyl-L-2,4-diaminobutyrate <-> Acetate + L-2,4-Diaminobutanoate  (system)
   Genes: BP2426 or BP0816

22. ATP:L-homoserine O-phosphotransferase, EC 2.7.1.39
   ATP + L-Homoserine <-> ADP + O-Phospho-L-homoserine  (system)
   Genes: BP1084

23. O-phospho-L-homoserine phosphate-lyase (adding water;L-threonine-forming), EC 4.2.3.1
   H2O + O-Phospho-L-homoserine <-> Orthophosphate + L-Threonine  (system)
   Genes: BP2783

24. L-threonine ammonia-lyase (2-oxobutanoate-forming), EC 4.3.1.19
   L-Threonine <-> Ammonia + 2-Oxobutanoate  (system)
   Genes: BP0139 or BP0798 or BP3420

25. L-Homoserine:NAD+ oxidoreductase, EC 1.1.1.3
   NAD+ + L-Homoserine <-> NADH + H+ + L-Aspartate 4-semialdehyde  (system)
   Genes: BP2784

26. L-homoserine:NADP+ oxidoreductase, EC 1.1.1.3
   NADP+ + L-Homoserine <-> NADPH + H+ + L-Aspartate 4-semialdehyde  (system)
   Genes: BP2784

27. L-Aspartate-4-semialdehyde:NADP+ oxidoreductase (phosphorylating), EC 1.2.1.11
   NADP+ + Orthophosphate + L-Aspartate 4-semialdehyde <-> NADPH + H+ + 4-Phospho-L-aspartate  (system)
   Genes: BP1484

28. ATP:L-aspartate 4-phosphotransferase, EC 2.7.2.4
   ATP + L-Aspartate <-> ADP + 4-Phospho-L-aspartate  (system)
   Genes: BP1913

29. L-Aspartate-4-semialdehyde:NAD+ oxidoreductase, EC 1.2.1.-
   H2O + NAD+ + L-Aspartate 4-semialdehyde -> NADH + L-Aspartate + H+  (system)
   Genes: BP0757 or BP1976

30. aminoacetone:oxygen oxidoreductase(deaminating), EC 1.4.3.4, 1.4.3.21
   H2O + Oxygen + Aminoacetone -> Ammonia + Hydrogen peroxide + Methylglyoxal  (system)
   Genes: BP2602

31. choline,reduced-ferredoxin:oxygen oxidoreductase, EC 1.14.15.7
   Oxygen + 2 H+ + Choline + 2 Reduced ferredoxin -> 2 H2O + 2 Oxidized ferredoxin + Betaine aldehyde  (system)
   Genes: BP2804 or BP2460

32. p-cumic alcohol:NAD+ oxidoreductase, EC 1.2.1.8
   H2O + NAD+ + Betaine aldehyde <-> NADH + 2 H+ + Betaine  (system)
   Genes: BP2157 or BP0465 or BP0360 or BP0207 or BP0919

33. p-Cumic alcohol:NADP+ oxidoreductase, EC 1.2.1.8
   H2O + NADP+ + Betaine aldehyde <-> NADPH + 2 H+ + Betaine  (system)
   Genes: BP2157 or BP0465 or BP0360 or BP0207 or BP0919

Genes: BP0139, BP1258, BP0798, BP3420, BP2164, BP1913, BP0863, BP0755, BP2518, BP2516, BP2517, BP2515, BP2407, BP0958, BP2952, BP3543, BP3271, BP2304, BP0283, BP2783, BP0155, BP1084, BP2784, BP0792, BP1484, BP2602, BP2157, BP0465, BP0360, BP0207, BP0919, BP3590, BP3589, BP0197, BP1126, BP0995, BP0618, BP1729, BP0195, BP0945, BP2305, BP2215, BP2804, BP2460, BP2426, BP0816, BP0757, BP1976

Subsystem: Glycine, serine and threonine metabolism